AGORA2 Shigella dysenteriae 155 74, a genome-scale metabolic model of Shigella dysenteriae 155 74: subsystems with one or two reactions

Carbon fixation pathways in prokaryotes
1. 3-Hydroxypropionyl-CoA hydro-lyase
   3-hydroxypropanoyl-CoA(4-) <=> H2O + acryloyl-CoA(4-)  (cytosol)
   Genes: SD15574_RS11085 or SD15574_RS03540

Aminobenzoate degradation
1. 4-Nitrophenyl phosphate phosphohydrolase, EC 3.1.3.1, 3.1.3.2, 3.1.3.41
   4-nitrophenyl phosphate(2-) + H2O => H+ + phosphate + 4-Hydroxynitrobenzene, p-Nitrophenol  (cytosol)
   Genes: SD15574_RS04545
2. Acylamide aminohydrolase, EC 3.5.1.4
   Benzamide + H2O => benzoate + Ammonium  (cytosol)
   Genes: SD15574_RS19000

Beta-alanine metabolism
1. Aspartate 1-Decarboxylase, EC 4.1.1.11, 4.1.1.15
   L-aspartate + H+ => beta-alanine + CO2  (cytosol)
   Genes: 766142.3.260.peg

Transport, extracellular
1. Benzamide diffusion extracellular to periplasm
   Benzamide [extracellular space] <=> Benzamide [periplasm]

Biosynthesis of siderophore group nonribosomal peptides
1. 2,3-dihydro-2,3-dihydroxybenzoate dehydrogenase, EC 1.3.1.28
   2,3-Dihydro-2,3-dihydroxybenzoate + NAD+ <=> 2,3-Dihydroxybenzoate + H+ + NADH  (cytosol)
   Genes: SD15574_RS18320

Nucleotide sugar metabolism
1. Glucose-1-Phosphate Thymidylyltransferase, EC 2.7.7.24
   dTTP + D-Glucose 1-phosphate + H+ => dTDP-glucose(2-) + Diphosphate  (cytosol)
   Genes: SD15574_RS03240 or SD15574_RS04450
2. DTDPglucose 4, 6-Dehydratase, EC 4.2.1.46
   dTDP-glucose(2-) => dTDP-4-dehydro-6-deoxy-alpha-D-glucose(2-) + H2O  (cytosol)
   Genes: SD15574_RS03235

Heparan sulfate degradation
1. B-galactosidase (Lactulose)
   H2O + Lactulose => D-Fructose + D-Galactose  (cytosol)
   Genes: 766142.3.3612_12.peg

tRNA Charging
1. glutamyl-tRNA reductase, EC 1.2.1.70
   L-Glutamyl-tRNA(Glu) + H+ + NADPH => L-Glutamate 1-semialdehyde + NADP+ + tRNA (Glu)  (cytosol)
   Genes: SD15574_RS19565
2. Glutamyl-tRNA synthetase, EC 6.1.1.17
   ATP + L-glutamate + tRNA (Glu) => AMP + L-Glutamyl-tRNA(Glu) + Diphosphate  (cytosol)
   Genes: SD15574_RS10810

Miscellaneous
1. Carboxylic Acid Dissociation, EC 4.2.1.1
   CO2 + H2O <=> H+ + Bicarbonate  (cytosol)
   Genes: SD15574_RS21135

Squalene and cholesterol synthesis
1. Isopentenyl-Diphosphate D-Isomerase, EC 5.3.3.2
   Isopentenyl diphosphate <=> Dimethylallyl diphosphate  (cytosol)
   Genes: SD15574_RS08105

Oxidative phosphorylation
1. Inorganic Diphosphatase, EC 3.6.1.1
   H2O + Diphosphate => H+ + 2 phosphate  (cytosol)
   Genes: SD15574_RS00720

Lipoate metabolism
1. RE1944, EC 2.3.1.65
   ATP + Lipoate <=> lipoyl-AMP(1-) + Diphosphate  (cytosol)
   Genes: SD15574_RS21770 or SD15574_RS21765

Selenoamino acid metabolism
1. Selenophosphate Synthase, EC 2.7.9.3
   ATP + H2O + Selenide => AMP + phosphate + Selenophosphate  (cytosol)
   Genes: SD15574_RS06050

Naphthalene degradation
1. Acetyl-CoA:acetoacetyl-CoA transferase, alpha subunit (EC 2.8.3.8), EC 2.8.3.-
   Naphthyl-2-methyl-succinic acid + Succinyl-CoA <=> Naphthyl-2-methyl-succinyl-CoA + Succinate  (cytosol)
   Genes: SD15574_RS17370 and SD15574_RS17365